Peptidoglycan biosynthesis in Clostridium sp. (strain SY8519)
Subsystem of Path2Models BMID000000141899, a genome-scale metabolic model of Clostridium sp. (strain SY8519). It holds 15 reactions and 20 genes.
The model assigns no subsystems; reactions are grouped by the KEGG pathway of their KEGG reaction, so a group may be only a fragment of its pathway. Arrows are two-way because the pipeline did not curate directions.

- H(+) + UDP-N-acetylmuramoyl-L-alanyl-D-glutamyl-6-carboxy-L-lysyl-D-alanyl-D-alanine + ADP + phosphate <-> UDP-N-acetylmuramoyl-L-alanyl-D-gamma-glutamyl-meso-2,6-diaminoheptanedioate(4-) + ATP + D-alanyl-D-alanine in the intracellular. UDP-N-acetylmuramoyl-L-alanyl-D-glutamyl-meso-2,6-diaminoheptanedioate:D-alanyl-D-alanine ligase(ADP-forming) (EC 6.3.2.10, 6.3.2.15), encoded by CXIVA_08950 or MetaCyc_GHDR_919_MONOMER.
- H(+) + D-alanyl-D-alanine + ADP + phosphate <-> 2 D-alanine zwitterion + ATP in the intracellular. D-alanine:D-alanine ligase (ADP-forming) (EC 6.3.2.4), encoded by CXIVA_08960 or MetaCyc_GHDR_63_MONOMER or MetaCyc_GHDR_920_MONOMER.
- H(+) + ADP + UDP-N-acetyl-alpha-D-muramoyl-L-alanyl-gamma-D-glutamyl-L-lysyl-D-alanyl-D-alanine + phosphate <-> ATP + D-alanyl-D-alanine + UDP-N-acetylmuramoyl-L-alanyl-D-gamma-glutamyl-L-lysine(3-) in the intracellular. UDP-N-acetylmuramoyl-L-alanyl-D-glutamyl-L-lysine:alanyl-D-alanine ligase (ADP-forming) (EC 6.3.2.10), encoded by CXIVA_08950.
- H(+) + ADP + UDP-N-acetylmuramoyl-L-alanyl-D-gamma-glutamyl-L-lysine(3-) + phosphate <-> ATP + L-lysinium(1+) + UDP-N-acetylmuramoyl-L-alanyl-D-glutamate(4-) in the intracellular. UDP-N-acetylmuramoyl-L-alanyl-D-glutamate:L-lysine gamma-ligase (ADP-forming) (EC 6.3.2.7), encoded by MetaCyc_GHDR_110_MONOMER.
- H(+) + UDP-N-acetylmuramoyl-L-alanyl-D-gamma-glutamyl-meso-2,6-diaminoheptanedioate(4-) + ADP + phosphate <-> ATP + meso-2,6-diaminopimelic acid dizwitterion + UDP-N-acetylmuramoyl-L-alanyl-D-glutamate(4-) in the intracellular. UDP-N-acetylmuramoyl-L-alanyl-D-glutamate:(L)-meso-2,6-diaminoheptanedioate gamma-ligase (ADP-forming) (EC 6.3.2.13), encoded by CXIVA_01040 or MetaCyc_GHDR_110_MONOMER.
- H(+) + ADP + phosphate + UDP-N-acetylmuramoyl-L-alanyl-D-glutamate(4-) <-> UDP-N-acetylmuramoyl-L-alaninate(3-) + ATP + D-glutamate in the intracellular. UDP-N-acetylmuramoyl-L-alanine:D-glutamate ligase(ADP-forming) (EC 6.3.2.9), encoded by CXIVA_02550 or MetaCyc_GHDR_277_MONOMER.
- H(+) + UDP-N-acetylmuramoyl-L-alaninate(3-) + ADP + phosphate <-> ATP + L-alanine zwitterion + UDP-N-acetyl-alpha-D-muramate in the intracellular. UDP-N-acetylmuramate:L-alanine ligase (ADP-forming) (EC 6.3.2.8), encoded by CXIVA_11650 or MetaCyc_GHDR_1410_MONOMER.
- H(+) + NADH(2-) + UDP-N-acetyl-3-O-(1-carboxylatovinyl)-alpha-D-glucosamine <-> UDP-N-acetyl-alpha-D-muramate + NAD(+) in the intracellular. UDP-N-acetylmuramate:NADP+ oxidoreductase (EC 1.1.1.158), encoded by CXIVA_13200.
- H(+) + UDP-N-acetyl-3-O-(1-carboxylatovinyl)-alpha-D-glucosamine + NADPH <-> NADP(+) + UDP-N-acetyl-alpha-D-muramate in the intracellular. UDP-N-acetylmuramate:NADP+ oxidoreductase (EC 1.1.1.158), encoded by CXIVA_13200 or MetaCyc_GHDR_1358_MONOMER.
- H2O + Undecaprenyl diphosphate <-> H(+) + ditrans,octacis-undecaprenyl phosphate + phosphate in the intracellular. undecaprenyl-diphosphate phosphohydrolase (EC 3.6.1.27), encoded by CXIVA_23550.
- undecaprenyldiphosphonato-N-acetylmuramoyl-L-alanyl-D-gamma-glutamyl-L-lysyl-D-alanyl-D-alanine + UMP(2-) <-> UDP-N-acetyl-alpha-D-muramoyl-L-alanyl-gamma-D-glutamyl-L-lysyl-D-alanyl-D-alanine + ditrans,octacis-undecaprenyl phosphate in the intracellular. UDPMurAc(oyl-L-Ala-D-gamma-Glu-L-Lys-D-Ala-D-Ala):undecaprenyl-phosphate phospho-N-acetylmuramoyl-pentapeptide-transferase (EC 2.7.8.13), encoded by CXIVA_02560.
- UDP-N-acetylmuramoyl-L-alanyl-D-glutamyl-6-carboxy-L-lysyl-D-alanyl-D-alanine + ditrans,octacis-undecaprenyl phosphate <-> N-acetylmuramoyl-L-alanyl-D-glutamyl-meso-2,6-diaminopimelyl-D-alanyl-D-alanine-diphosphoundecaprenol + UMP(2-) in the intracellular. UDP-N-acetylmuramoyl-L-alanyl-gamma-D-glutamyl-meso-2,6-diaminopimeloyl-D-alanyl-D-alanine:undecaprenyl-phosphate phospho-N-acetylmuramoyl-pentapeptide-transferase (EC 2.7.8.13), encoded by CXIVA_02560 or MetaCyc_GHDR_278_MONOMER.
- H(+) + N-acetylmuramoyl-L-alanyl-D-glutamyl-meso-2,6-diaminopimelyl-D-alanyl-D-alanine-diphosphoundecaprenyl-N-acetylglucosamine + UDP <-> N-acetylmuramoyl-L-alanyl-D-glutamyl-meso-2,6-diaminopimelyl-D-alanyl-D-alanine-diphosphoundecaprenol + UDP-N-acetyl-alpha-D-glucosamine(2-) in the intracellular. UDP-N-acetyl-D-glucosamine:undecaprenyl-diphospho-N-acetylmuramoyl-L-alanyl-gamma-D-glutamyl-meso-2,6-diaminopimeloyl-D-alanyl-D-alanine 4-beta-N-acetylglucosaminlytransferase (EC 2.4.1.227), encoded by CXIVA_07600 or MetaCyc_GHDR_784_MONOMER.
- UDP-N-acetyl-alpha-D-glucosamine(2-) + phosphoenolpyruvate <-> UDP-N-acetyl-3-O-(1-carboxylatovinyl)-alpha-D-glucosamine + phosphate in the intracellular. Phosphoenolpyruvate:UDP-N-acetyl-D-glucosamine 1-carboxyvinyl-transferase (EC 2.5.1.7), encoded by CXIVA_11720 or MetaCyc_GHDR_1210_MONOMER.
- H(+) + undecaprenyldiphosphonato-N-acetyl-(N-acetylglucosaminyl)muramoyl-L-alanyl-gamma-D-glutamyl-L-lysyl-D-alanyl-D-alanine + UDP <-> undecaprenyldiphosphonato-N-acetylmuramoyl-L-alanyl-D-gamma-glutamyl-L-lysyl-D-alanyl-D-alanine + UDP-N-acetyl-alpha-D-glucosamine(2-) in the intracellular. UDP-N-acetyl-D-glucosamine:N-acetyl-alpha-D-muramyl(oyl-L-Ala-gamma-D-Glu-L-Lys-D-Ala-D-Ala)-diphosphoundecaprenol 4-beta-N-acetylglucosaminlytransferase (EC 2.4.1.227), encoded by CXIVA_07600.

Genes: CXIVA_08950, MetaCyc_GHDR_919_MONOMER, CXIVA_01040, MetaCyc_GHDR_110_MONOMER, CXIVA_11650, MetaCyc_GHDR_1410_MONOMER, CXIVA_02550, MetaCyc_GHDR_277_MONOMER, CXIVA_08960, MetaCyc_GHDR_63_MONOMER, MetaCyc_GHDR_920_MONOMER, CXIVA_11720, MetaCyc_GHDR_1210_MONOMER, CXIVA_13200, MetaCyc_GHDR_1358_MONOMER, CXIVA_23550, CXIVA_07600, CXIVA_02560, MetaCyc_GHDR_278_MONOMER, MetaCyc_GHDR_784_MONOMER